One subsystem of 1217704.0 (lanl/friendlyNets), a genome-scale metabolic model of Acinetobacter sp. NIPH 284: 24 reactions and 25 genes.
The model file names no subsystems; reactions are grouped by the subsystem or pathway that their identifiers have in BiGG, VMH, KEGG or MetaCyc, so a group may be only a fragment of its pathway.

reaction | equation | compartment | EC | gene rule | PMID
Proline dehydrogenase | FAD + L-Proline ⇌ 1-Pyrroline-5-carboxylate + FADH2 | cytosol | 1.5.99.8 | ENW82609.1 | -
L-Proline:NADP+ 5-oxidoreductase | NADP + L-Proline ⇌ NADPH + 2 H+ + 1-Pyrroline-5-carboxylate | cytosol | 1.5.1.2 | ENW78549.1 | -
L-Proline:NAD+ 5-oxidoreductase | NAD + L-Proline ⇌ NADH + 2 H+ + 1-Pyrroline-5-carboxylate | cytosol | 1.5.1.2 | ENW78549.1 | -
N2-Acetyl-L-ornithine:2-oxoglutarate aminotransferase | 2-Oxoglutarate + N-Acetylornithine ⇌ 2-Acetamido-5-oxopentanoate + L-Glutamate | cytosol | 2.6.1.11 | ENW82318.1 | -
N2-succinyl-L-ornithine:2-oxoglutarate 5-aminotransferase | N2-Succinyl-L-ornithine + 2-Oxoglutarate ⇌ N-Succinyl-L-glutamate 5-semialdehyde + L-Glutamate | cytosol | 2.6.1.13, 2.6.1.81 | ENW79968.1 | -
ATP:L-glutamate 5-phosphotransferase | ATP + L-Glutamate → L-Glutamyl 5-phosphate + ADP | cytosol | 2.7.2.11 | ENW83852.1 | -
L-glutamate-5-semialdehyde:NADP+ 5-oxidoreductase (phosphorylating) | NADPH + H+ + L-Glutamyl 5-phosphate → L-Glutamate5-semialdehyde + NADP + Phosphate | cytosol | 1.2.1.41 | ENW84976.1 | -
L-Glutamate 5-semialdehyde:NAD+ oxidoreductase | H2O + NAD + L-Glutamate5-semialdehyde → NADH + L-Glutamate + 2 H+ | cytosol | 1.2.1.88, 1.5.1.12 | ENW82609.1 | -
Acetyl-CoA:L-glutamate N-acetyltransferase | Acetyl-CoA + L-Glutamate → N-Acetyl-L-glutamate + CoA + H+ | cytosol | 2.3.1.1 | ENW83412.1 or ENW78874.1 or ENW84209.1 or ENW84165.1 or ENW81603.1 | -
N2-Acetyl-L-ornithine:L-glutamate N-acetyltransferase | N-Acetylornithine + L-Glutamate ⇌ Ornithine + N-Acetyl-L-glutamate | cytosol | 2.3.1.35 | ENW83412.1 | -
Carbamoyl-phosphate:L-ornithine carbamoyltransferase | Ornithine + Carbamoylphosphate → Phosphate + H+ + Citrulline | cytosol | 2.1.3.3 | ENW82458.1 | -
ATP:N-acetyl-L-glutamate 5-phosphotransferase | ATP + N-Acetyl-L-glutamate ⇌ n-acetylglutamyl-phosphate + ADP | cytosol | 2.7.2.8 | ENW84100.1 | -
N-acetyl-L-glutamate-5-semialdehyde:NADP+ 5-oxidoreductase (phosphrylating) | NADPH + H+ + n-acetylglutamyl-phosphate → NADP + Phosphate + 2-Acetamido-5-oxopentanoate | cytosol | 1.2.1.38 | ENW82347.1 | -
glutamate putrescine ligase | ATP + L-Glutamate + Putrescine → gamma-L-Glutamylputrescine + ADP + Phosphate + H+ | cytosol | 6.3.1.11 | ENW80154.1 | -
N-succinyl-L-glutamate amidohydrolase | H2O + N-Succinyl-L-glutamate ⇌ L-Glutamate + Succinate | cytosol | 3.5.1.96 | ENW79964.1 | -
L-glutamate 5-semialdehyde dehydratase (spontaneous) | L-Glutamate5-semialdehyde → H2O + H+ + 1-Pyrroline-5-carboxylate | cytosol | - | - | -
N-succinyl-L-glutamate 5-semialdehyde:NAD+ oxidoreductase | H2O + NAD + N-Succinyl-L-glutamate 5-semialdehyde → N-Succinyl-L-glutamate + NADH + 2 H+ | cytosol | 1.2.1.-, 1.2.1.71 | ENW79966.1 | -
succinyl-CoA:L-arginine N2-succinyltransferase | L-Arginine + Succinyl-CoA → N2-Succinyl-L-arginine + CoA + H+ | cytosol | 2.3.1.109 | ENW79967.1 | -
N2-succinyl-L-arginine iminohydrolase (decarboxylating) | 2 H2O + 2 H+ + N2-Succinyl-L-arginine → CO2 + 2 NH3 + N2-Succinyl-L-ornithine | cytosol | 2.6.1.69, 3.5.3.23 | ENW79965.1 | -
4-Aminobutyraldehyde:NAD+ oxidoreductase | 4-Aminobutanal + H2O + NADP → GABA + NADPH + 2 H+ | cytosol | 1.2.1.3 | ENW80157.1 or ENW79619.1 or ENW79962.1 or ENW79979.1 | -
4-aminobutanal:NAD+ 1-oxidoreductase | H2O + NAD + 4-Aminobutanal → NADH + 2 H+ + GABA | cytosol | 1.2.1.-, 1.2.1.19, 1.2.1.3 | ENW80157.1 or ENW79619.1 or ENW79962.1 or ENW79979.1 | -
Urea-1-carboxylate amidohydrolase | Allophanate + H2O + 3 H+ → 2 CO2 + 2 NH3 | cytosol | 3.5.1.54 | (ENW82550.1 and ENW82550.1) or ENW82375.1 | -
carboxyspermidine:NADP+ oxidoreductase | NADPH + H+ + Putrescine + L-Aspartate4-semialdehyde → H2O + NADP + (2S)-2-amino-5-[(3-aminopropyl)amino]pentanoate | cytosol | 1.5.1.-, 1.5.1.43 | - | -
carboxyspermidine carboxy-lyase (spermidine-forming) | (2S)-2-amino-5-[(3-aminopropyl)amino]pentanoate + H+ → CO2 + Spermidine | cytosol | 4.1.1.-, 4.1.1.96 | - | -

Subsystem: Arginine and proline metabolism